output_orthofinder_from_HS (PaulineGHG/aucomana): L-serine biosynthesis I
Organism: an organism or community that the file does not name
3 reactions and 4 genes.

1. phosphoglycerate dehydrogenase (PGLYCDEHYDROG-RXN)
   3-phospho-D-glycerate + NAD+ ⇌ H+ + 3-phosphooxypyruvate + NADH  (cytosol)
   Genes: EC042_3123

2. leucyl/phenylalanyl-tRNA--protein transferase (PSERTRANSAM-RXN)
   O-phospho-L-serine + 2-oxoglutarate ⇌ L-glutamate + 3-phosphooxypyruvate  (cytosol)
   Genes: (EC042_0997) or (EC042_0977)

3. phosphoserine phosphatase (RXN0-5114)
   O-phospho-L-serine + H2O → L-serine + phosphate  (cytosol)
   Genes: EC042_4885